One subsystem of AGORA 1.03 Alistipes shahii WAL 8301, a genome-scale metabolic model of Alistipes shahii WAL 8301: 3 reactions and 3 genes.

1. Glycoaldehyde:CO2 ligase
   CO2 + glycolaldehyde → H+ + 3-hydroxypyruvate  (cytosol)
   Genes: g.3099.peg.1823

2. Glyoxylate Oxidase
   glyoxylate + H2O + NAD+ → 2 H+ + NADH + oxalate(2-)  (cytosol)
   Genes: g.3099.peg.587

3. Phosphoglycolate Phosphatase, EC 3.1.3.18
   2-phosphonatoglycolate(3-) + H2O → glycolate + phosphate  (cytosol)
   Genes: g.3099.peg.259

Subsystem: Glyoxylate and dicarboxylate metabolism